A KEGG organism pathway
Organism: Corynebacterium belfantii (Prokaryotes > Bacteria > Actinomycetota > Corynebacterium)
The steps and any description are KEGG's general ones. This genome's genes are matched to them by orthology.

[Reactions]
1-Hydroxymethylnaphthalene => 1-Naphthaldehyde. 1-Hydroxymethylnaphthalene + NAD+ <=> 1-Naphthaldehyde + NADH + H+ (R06917, EC 1.1.1.1). Catalysed by alcohol dehydrogenase, propanol-preferring: adhP (ABMV07_12025).
(2-Naphthyl)methanol => 2-Naphthaldehyde. (2-Naphthyl)methanol + NAD+ <=> 2-Naphthaldehyde + NADH + H+ (R06927, EC 1.1.1.1). Catalysed by alcohol dehydrogenase, propanol-preferring: adhP.

Name of this pathway: Degradation of aromatic compounds - Corynebacterium belfantii
KEGG pathway cbel01220
Class: Pathway map
